AGORA2 Klebsiella pneumoniae JH1: Tryptophan metabolism
Organism: Klebsiella pneumoniae JH1
16 reactions and 36 genes.
Reactions are grouped by the subsystem they have in other AGORA2 strains.

reaction | equation | compartment | EC | gene rule | PMID
5-Hydroxy-L-Tryptophan Decarboxy-Lyase | 5-hydroxy-L-tryptophan + H+ => CO2 + Serotonin | cytoplasm | 4.1.1.28 | JH1_RS0102080 or WP_004181636.1 | -
5-Hydroxykynurenamine Decarboxy-Lyase | 5-hydroxykynurenine + H+ => 5-Hydroxykynurenamine + CO2 | cytoplasm | 4.1.1.28 | WP_004181636.1 or JH1_RS0102080 | -
Acetyl Coenzyme A C-Acetyltransferase | 2 Acetyl-CoA <=> Acetoacetyl-CoA + CoA | cytoplasm | 2.3.1.9 | WP_004150456.1 or JH1_RS0106785 or WP_004185010.1 or WP_004179834.1 or JH1_RS0109425 or JH1_RS0103120 or JH1_RS0112515 or JH1_RS0116515 or JH1_RS0110770 or WP_004184317.1 or JH1_RS0103120 or JH1_RS0109425 or WP_004183900.1 or WP_004183854.1 or JH1_RS0105430 or JH1_RS0116515 or JH1_RS0110770 or JH1_RS0112515 or WP_002916052.1 or JH1_RS0106785 or WP_004184959.1 | -
anthranilate synthase | chorismate + L-glutamine => anthranilate + L-glutamate + H+ + Pyruvate | cytoplasm | 4.1.3.27 | 1037890.3.3612_1.peg or 1037890.3.3613_2_5.peg | -
anthranilate phosphoribosyltransferase | anthranilate + 5-Phospho-alpha-D-ribose 1-diphosphate => Diphosphate + N-(5-Phospho-D-ribosyl)anthranilate | cytoplasm | 2.4.2.18 | 1037890.3.3613_2_5.peg | -
phosphoribosylanthranilate isomerase | N-(5-Phospho-D-ribosyl)anthranilate <=> 1-(2-Carboxyphenylamino)-1-deoxy-D-ribulose 5-phosphate | cytoplasm | 5.3.1.24 | 1037890.3.3614_9_6.peg | -
indole-3-glycerol-phosphate synthase | 1-(2-Carboxyphenylamino)-1-deoxy-D-ribulose 5-phosphate + H+ => C-(3-Indolyl)-glycerol 3-phosphate + CO2 + H2O | cytoplasm | 4.1.1.48 | 1037890.3.3614_9_6.peg | -
tryptophan synthase (indoleglycerol phosphate) | C-(3-Indolyl)-glycerol 3-phosphate + L-serine => Glyceraldehyde 3-phosphate + H2O + L-tryptophan | cytoplasm | 4.2.1.20 | 1037890.3.3615_11.peg or 1037890.3.3616_10.peg | -
(1S,2R)-1-C-(indol-3-yl)glycerol 3-phosphate | C-(3-Indolyl)-glycerol 3-phosphate <=> Glyceraldehyde 3-phosphate + Indole | cytoplasm | 4.2.1.20 | (JH1_RS0118350 and JH1_RS0118345) or JH1_RS0100355 | -
tryptophan synthase (indole) | Indole + L-serine => H2O + L-tryptophan | cytoplasm | 4.2.1.122, 4.2.1.20 | (JH1_RS0118345 and JH1_RS0118350) or JH1_RS0100355 | -
L-Tryptophan Decarboxy-Lyase | H+ + L-tryptophan => CO2 + Tryptamine | cytoplasm | 4.1.1.28 | JH1_RS0102080 or WP_004181636.1 | -
anthranilate synthase 2 | chorismate + Ammonium => anthranilate + H2O + H+ + Pyruvate | cytoplasm | 4.1.3.27 | JH1_RS0118335 and JH1_RS0118330 | -
5-(2-Formylethyl)-4,6-dihydroxypicolinate: NADP+ Oxidoreductase | 5-(beta-Formylethyl)-4,6-dihydroxypicolinate + H2O + NADP+ <=> 5-(beta-Carboxyethyl)-4,6-dihydroxypicolinate + 2 H+ + NADPH | cytoplasm | - | JH1_RS0111090 or JH1_RS0119810 or WP_002920570.1 or WP_004184128.1 or WP_004185001.1 | -
5-(2-Formylethyl)-4,6-dihydroxypicolinate: NAD+ Oxidoreductase | 5-(beta-Formylethyl)-4,6-dihydroxypicolinate + H2O + NAD+ <=> 5-(beta-Carboxyethyl)-4,6-dihydroxypicolinate + 2 H+ + NADH | cytoplasm | - | JH1_RS0111090 or WP_002920570.1 or JH1_RS0119810 or WP_004184128.1 or WP_004185001.1 | -
Catalase | 2 3-hydroxyanthranilate + 4 O2 => Cinnavalininate + 2 Hydrogen peroxide + 4 H+ + 2 superoxide | cytoplasm | 1.11.1.6 | JH1_RS0111315 or JH1_RS0118465 | -
Picolinic Acid Decarboxylase | cis,cis-2-amino-3-(3-oxoprop-1-enyl)but-2-enedioate + H+ => 2-aminomuconate 6-semialdehyde(1-) + CO2 | cytoplasm | 4.1.1.45 | WP_002920331.1 or WP_004180410.1 | -